Starch and sucrose metabolism - Pseudomonas aeruginosa LESB58
KEGG pathway pag00500
Organism: Pseudomonas aeruginosa LESB58 (Prokaryotes > Bacteria > other Gammaproteobacteria > Pseudomonas)
Derived from the reference map by orthology, which does not show that the pathway is active here.
Class: Metabolism > Carbohydrate metabolism

Trehalose biosynthesis, D-glucose-1P => trehalose (module M00565, partly present):
(1) D-Glucose 1-phosphate => ADP-glucose. Reaction R00948. No gene is listed for this step.
(2) ADP-glucose => Amylose. ADP-glucose + Amylose <=> ADP + Amylose (R02421, EC 2.4.1.21). Catalysed by starch synthase: PLES_31611.
(3) Amylose <=> Starch (R02110, EC 2.4.1.18). Catalysed by 1,4-alpha-glucan branching enzyme: glgB (PLES_31731).
(4) Starch => Maltodextrin. Starch + n H2O <=> (n+1) Maltodextrin (R11261, EC 3.2.1.68). Catalysed by isoamylase: PLES_31661.
(5) Maltodextrin <=> 1-alpha-D-[(1->4)-alpha-D-Glucosyl](n-1)-alpha-D-glucopyranoside (R01824, EC 5.4.99.15). Catalysed by (1->4)-alpha-D-glucan 1-alpha-D-glucosylmutase: PLES_31641.
(6) 1-alpha-D-[(1->4)-alpha-D-Glucosyl](n-1)-alpha-D-glucopyranoside => alpha,alpha-Trehalose. 1-alpha-D-[(1->4)-alpha-D-Glucosyl](n-1)-alpha-D-glucopyranoside + H2O <=> alpha,alpha-Trehalose + Maltodextrin (R11256, EC 3.2.1.141). Catalysed by maltooligosyltrehalose trehalohydrolase: PLES_31621.

Glycogen degradation, glycogen => glucose-6P (module M00855, partly present):
(1) Starch => D-Glucose 1-phosphate. Starch + Orthophosphate <=> Amylose + D-Glucose 1-phosphate (R02111, EC 2.4.1.1). Catalysed by glycogen phosphorylase: glgP (PLES_31821); 4-alpha-glucanotransferase: PLES_31631.
(2) D-Glucose 1-phosphate <=> D-Glucose 6-phosphate (R08639, EC 5.4.2.2). Catalysed by phosphomannomutase / phosphoglucomutase: algC (PLES_57171).

Further reactions:
* D-Glucose 1-phosphate => UDP-glucose. UTP + D-Glucose 1-phosphate <=> Diphosphate + UDP-glucose (R00289, EC 2.7.7.9). Catalysed by UTP--glucose-1-phosphate uridylyltransferase: galU (PLES_33001).
* D-Glucose => D-Glucose 6-phosphate. ATP + D-Glucose <=> ADP + D-Glucose 6-phosphate (R00299, EC 2.7.1.2). Catalysed by glucokinase: glk (PLES_18751).
* alpha,alpha-Trehalose => D-Glucose. alpha,alpha-Trehalose + H2O <=> 2 D-Glucose (R00010, EC 3.2.1.28). Catalysed by alpha,alpha-trehalase: treA (PLES_28801).
* D-Glucose 6-phosphate <=> D-Fructose 6-phosphate (R00771, EC 5.3.1.9). Catalysed by glucose-6-phosphate isomerase: pgi (PLES_51171).
* alpha-Maltose 1-phosphate => Amylose. alpha-Maltose 1-phosphate + Amylose(n) <=> Orthophosphate + Amylose(n+2) (R09994, EC 2.4.99.16). Catalysed by starch synthase (maltosyl-transferring): PLES_31751.
* Cellobiose => D-Glucose. Cellobiose + H2O <=> 2 D-Glucose (R00306, EC 3.2.1.21). Catalysed by beta-glucosidase: bglX (PLES_36031).
* Cellodextrin => Cellobiose + D-Glucose. Cellodextrin + (n-2) H2O <=> (n-2) D-Glucose + Cellobiose (R02887, EC 3.2.1.21). Catalysed by beta-glucosidase: bglX.
* Starch <=> Dextrin + Maltose (R02112, EC 3.2.1.1). Catalysed by maltose alpha-D-glucosyltransferase / alpha-amylase: PLES_31741.
* Maltose <=> alpha,alpha-Trehalose (R01557, EC 5.4.99.16). Catalysed by maltose alpha-D-glucosyltransferase / alpha-amylase: PLES_31741.
* Maltose => D-Glucose + Amylose. Amylose + n D-Glucose <=> n Maltose (R05196, EC 2.4.1.25). Catalysed by 4-alpha-glucanotransferase: PLES_31631.
* Maltodextrin => Maltose. Maltodextrin + H2O <=> Maltose (R11262, EC 3.2.1.1). Catalysed by maltose alpha-D-glucosyltransferase / alpha-amylase: PLES_31741.
* D-Fructose => D-Fructose 6-phosphate. ATP + D-Fructose <=> ADP + D-Fructose 6-phosphate (R00760, EC 2.7.1.4). Catalysed by fructokinase: mtlZ (PLES_29591).
* beta-D-Glucoside => D-Glucose. beta-D-Glucoside + H2O <=> D-Glucose + ROH (R03527, EC 3.2.1.21). Catalysed by beta-glucosidase: bglX.

Compounds on the reference map, across all species:
UDP-glucose; D-Glucose; D-Fructose 6-phosphate; Sucrose; D-Glucose 6-phosphate; D-Fructose; D-Glucose 1-phosphate; Cellobiose; Maltose; Isomaltose; Starch; Dextran; GDP-glucose; ADP-glucose; CDP-glucose; beta-D-Glucose 1-phosphate; alpha,alpha'-Trehalose 6-phosphate; Amylose; Dextrin; Cellulose; beta-D-Glucoside; 1,3-beta-D-Glucan; Cyclomaltodextrin; alpha,alpha-Trehalose; alpha-D-Glucose 1,6-bisphosphate; Levanbiose; Cellodextrin; Maltodextrin; Sucrose 6'-phosphate; Maltose 6'-phosphate; (2,1-beta-D-Fructosyl)n; 6-Phospho-beta-D-glucosyl-(1,4)-D-glucose; 3-Ketosucrose; Levan; 1-alpha-D-[(1->4)-alpha-D-Glucosyl](n-1)-alpha-D-glucopyranoside; Sucrose 6-phosphate; alpha-Maltose 1-phosphate

Related pathways:
* Glycolysis / Gluconeogenesis; Amino sugar and nucleotide sugar metabolism
